One subsystem of PlantCoreMetabolism v1.3.0 (Toepfer-Lab/Metabolic_Plasticity_C4), a genome-scale metabolic model of an organism or community that the file does not name: 13 reactions.

1. HOMOCYSMETB12-RXN:5-methyltetrahydrofolate--homocysteine S-methyltransferase, EC 2.1.1.13
   HOMO-CYS + 5-METHYL-THF -> Tetrahydrofolate + L-Methionine  (plastid)

2. FORMATETHFLIG-RXN:Formate--tetrahydrofolate ligase, EC 6.3.4.3
   0.4 H+ [plastid] + Formate [plastid] + Tetrahydrofolate [plastid] + ATP [plastid] -> 10-FORMYL-THF [plastid] + ADP [plastid] + Pi [cytoplasm]

3. FORMYLTHFDEFORMYL-RXN:Formyltetrahydrofolate deformylase, EC 3.5.1.10
   H2O + 10-FORMYL-THF -> H+ + Formate + Tetrahydrofolate  (plastid)

4. GLYOHMETRANS-RXN:NIL, EC 2.1.2.1
   Tetrahydrofolate + L-Serine <-> Glycine + H2O + METHYLENE-THF  (plastid)

5. HOMOCYSMETB12-RXN:5-methyltetrahydrofolate--homocysteine S-methyltransferase, EC 2.1.1.13
   HOMO-CYS + 5-METHYL-THF -> L-Methionine + Tetrahydrofolate  (cytoplasm)

6. GLYOHMETRANS-RXN:NIL, EC 2.1.2.1
   L-Serine + Tetrahydrofolate <-> Glycine + H2O + METHYLENE-THF  (cytoplasm)

7. 1.5.1.20-RXN:Methylenetetrahydrofolate reductase (NADPH)
   H+ + NADH + METHYLENE-THF -> 5-METHYL-THF + NAD  (cytoplasm)

8. METHYLENETHFDEHYDROG-NADP-RXN:Methylenetetrahydrofolate dehydrogenase (NADP+), EC 1.5.1.5
   NADP + METHYLENE-THF -> NADPH + 5-10-METHENYL-THF  (cytoplasm)

9. METHENYLTHFCYCLOHYDRO-RXN:Methenyltetrahydrofolate cyclohydrolase, EC 3.5.4.9
   5-10-METHENYL-THF + H2O -> H+ + 10-FORMYL-THF  (cytoplasm)

10. DIHYDROFOLATEREDUCT-RXN:Dihydrofolate reductase, EC 1.5.1.3
   H+ + Dihydrofolate + NADPH -> Tetrahydrofolate + NADP  (mitochondrion)

11. GLYOHMETRANS-RXN:NIL, EC 2.1.2.1
   L-Serine + Tetrahydrofolate <-> METHYLENE-THF + Glycine + H2O  (mitochondrion)

12. GCVMULTI-RXN:NIL
   Tetrahydrofolate + Glycine + NAD -> CARBON-DIOXIDE + NH3 + METHYLENE-THF + NADH  (mitochondrion)

13. THYMIDYLATESYN-RXN:Thymidylate synthase, EC 2.1.1.45
   METHYLENE-THF + dUMP -> dTMP + Dihydrofolate  (mitochondrion)

Subsystem: formylTHFbiosynthesisI